One subsystem of AGORA2 Escherichia coli PA38, a genome-scale metabolic model of Escherichia coli PA38, version 2.01: 190 reactions and 31 genes (part 2 of 2).

- CDP-1,2-dianteisoheptadecanoylglycerol (14-methyl-hexadecanoyl, anteiso-C17) + Glycerol 3-phosphate -> CMP + H+ + Phosphatidylglycerophosphate (14-methyl-hexadecanoyl, anteiso-C17) in the cytosol. anteisoheptadecanoyl-CDPdiacylglycerolsn-glycerol-3-phosphate 3-phosphatidyltransferase (EC 2.7.8.5), encoded by BC11_RS15730 or BC11_RS13085.
- H2O + Phosphatidylglycerophosphate (14-methyl-hexadecanoyl, anteiso-C17) -> Phosphatidylglycerol (14-methyl-hexadecanoyl, anteiso-C17) + phosphate in the cytosol. anteisoheptadecanoyl-Phosphatidylglycerophosphate phosphohydrolase (EC 3.1.3.27), encoded by BC11_RS22345 or BC11_RS16245.
- CDP-1,2-dianteisoheptadecanoylglycerol (14-methyl-hexadecanoyl, anteiso-C17) + L-serine -> CMP + H+ + Phosphatidylserine (14-methyl-hexadecanoyl, anteiso-C17) in the cytosol. anteisoheptadecanoyl-CDPdiacylglycerol-serine O-phosphatidyltransferase (EC 2.7.8.8), encoded by BC11_RS09445.
- H+ + Phosphatidylserine (14-methyl-hexadecanoyl, anteiso-C17) -> CO2 + Phosphatidylethanolamine (14-methyl-hexadecanoyl, anteiso-C17) in the cytosol. anteisoheptadecanoyl-phosphatidylserine decarboxylase (EC 4.1.1.65), encoded by BC11_RS01555.
- Glycerol 3-phosphate + H+ + fa1coa,Iso-C14:0 CoA Isotetradecanoyl-CoA -> 1-isotetradecanoyl-sn-glycerol 3-phosphate (12-methyl-tridecanoyl, iso-C14) + CoA in the cytosol. isotetradecanoyl-glycerol-3-phosphate O-acyltransferase (EC 2.3.1.15), encoded by BC11_RS02210 or (BC11_RS17975 and BC11_RS07230).
- 1-isotetradecanoyl-sn-glycerol 3-phosphate (12-methyl-tridecanoyl, iso-C14) + fa1coa,Iso-C14:0 CoA Isotetradecanoyl-CoA -> CoA + H+ + 1,2-diisotetradecanoyl-sn-glycerol 3-phosphate (12-methyl-tridecanoyl, iso-C14) in the cytosol. isotetradecanoyl-1-acylglycerol-3-phosphate O-acyltransferase (EC 2.3.1.51), encoded by BC11_RS07425.
- CTP + H+ + 1,2-diisotetradecanoyl-sn-glycerol 3-phosphate (12-methyl-tridecanoyl, iso-C14) -> CDP-1,2-diisotetradecanoylglycerol (12-methyl-tridecanoyl, iso-C14) + Diphosphate in the cytosol. isotetradecanoyl-phosphatidate cytidylyltransferase (EC 2.7.7.41), encoded by BC11_RS23910 or BC11_RS15725.
- CDP-1,2-diisotetradecanoylglycerol (12-methyl-tridecanoyl, iso-C14) + Glycerol 3-phosphate -> CMP + H+ + Phosphatidylglycerophosphate (12-methyltridecanoyl, iso-C14) in the cytosol. isotetradecanoyl-CDPdiacylglycerolsn-glycerol-3-phosphate 3-phosphatidyltransferase (EC 2.7.8.5), encoded by BC11_RS13085 or BC11_RS15730.
- H2O + Phosphatidylglycerophosphate (12-methyltridecanoyl, iso-C14) -> Phosphatidylglycerol (12-methyltridecanoyl, iso-C14) + phosphate in the cytosol. isotetradecanoyl-Phosphatidylglycerophosphate phosphohydrolase (EC 3.1.3.27), encoded by BC11_RS22345 or BC11_RS16245.
- CDP-1,2-diisotetradecanoylglycerol (12-methyl-tridecanoyl, iso-C14) + L-serine -> CMP + H+ + Phosphatidylserine (12-methyl-tridecanoyl, iso-C14) in the cytosol. isotetradecanoyl-CDPdiacylglycerol-serine O-phosphatidyltransferase (EC 2.7.8.8), encoded by BC11_RS09445.
- H+ + Phosphatidylserine (12-methyl-tridecanoyl, iso-C14) -> CO2 + Phosphatidylethanolamine (12-methyl-tridecanoyl, iso-C14) in the cytosol. isotetradecanoyl-phosphatidylserine decarboxylase (EC 4.1.1.65), encoded by BC11_RS01555.
- Glycerol 3-phosphate + H+ + fa3coa,Iso-C15:0 CoA Isopentadecanoyl-CoA -> 1-isopentadecanoyl-sn-glycerol 3-phosphate (13-methyl-tetradecanoyl, iso-C15) + CoA in the cytosol. isopentadecanoyl-glycerol-3-phosphate O-acyltransferase (EC 2.3.1.15), encoded by BC11_RS02210 or (BC11_RS17975 and BC11_RS07230).
- 1-isopentadecanoyl-sn-glycerol 3-phosphate (13-methyl-tetradecanoyl, iso-C15) + fa3coa,Iso-C15:0 CoA Isopentadecanoyl-CoA -> CoA + H+ + 1,2-diisopentadecanoyl-sn-glycerol 3-phosphate (13-methyl-tetradecanoyl, iso-C15) in the cytosol. isopentadecanoyl-1-acylglycerol-3-phosphate O-acyltransferase (EC 2.3.1.51), encoded by BC11_RS07425.
- CTP + H+ + 1,2-diisopentadecanoyl-sn-glycerol 3-phosphate (13-methyl-tetradecanoyl, iso-C15) -> CDP-1,2-diisopentadecanoylglycerol (13-methyl-tetradecanoyl, iso-C15) + Diphosphate in the cytosol. isopentadecanoyl-phosphatidate cytidylyltransferase (EC 2.7.7.41), encoded by BC11_RS15725 or BC11_RS23910.
- CDP-1,2-diisopentadecanoylglycerol (13-methyl-tetradecanoyl, iso-C15) + Glycerol 3-phosphate -> CMP + H+ + Phosphatidylglycerophosphate (13-methyltetradecanoyl, iso-C15) in the cytosol. isopentadecanoyl-CDPdiacylglycerolsn-glycerol-3-phosphate 3-phosphatidyltransferase (EC 2.7.8.5), encoded by BC11_RS15730 or BC11_RS13085.
- H2O + Phosphatidylglycerophosphate (13-methyltetradecanoyl, iso-C15) -> Phosphatidylglycerol (13-methyltetradecanoyl, iso-C15) + phosphate in the cytosol. isopentadecanoyl-Phosphatidylglycerophosphate phosphohydrolase (EC 3.1.3.27), encoded by BC11_RS22345 or BC11_RS16245.
- CDP-1,2-diisopentadecanoylglycerol (13-methyl-tetradecanoyl, iso-C15) + L-serine -> CMP + H+ + Phosphatidylserine (13-methyl-tetradecanoyl, iso-C15) in the cytosol. isopentadecanoyl-CDPdiacylglycerol-serine O-phosphatidyltransferase (EC 2.7.8.8), encoded by BC11_RS09445.
- H+ + Phosphatidylserine (13-methyl-tetradecanoyl, iso-C15) -> CO2 + Phosphatidylethanolamine (13-methyl-tetradecanoyl, iso-C15) in the cytosol. isopentadecanoyl-phosphatidylserine decarboxylase (EC 4.1.1.65), encoded by BC11_RS01555.
- Glycerol 3-phosphate + H+ + fa6coa,Iso-C16:0 CoA Isohexadecanoyl-CoA -> 1-isohexadecanoyl-sn-glycerol 3-phosphate (14-methyl-pentadecanoyl, iso-C16) + CoA in the cytosol. isohexadecanoyl-glycerol-3-phosphate O-acyltransferase (EC 2.3.1.15), encoded by BC11_RS02210 or (BC11_RS17975 and BC11_RS07230).
- 1-isohexadecanoyl-sn-glycerol 3-phosphate (14-methyl-pentadecanoyl, iso-C16) + fa6coa,Iso-C16:0 CoA Isohexadecanoyl-CoA -> CoA + H+ + 1,2-diisohexadecanoyl-sn-glycerol 3-phosphate (14-methyl-pentadecanoyl, iso-C16) in the cytosol. isohexadecanoyl-1-acylglycerol-3-phosphate O-acyltransferase (EC 2.3.1.51), encoded by BC11_RS07425.
- CTP + H+ + 1,2-diisohexadecanoyl-sn-glycerol 3-phosphate (14-methyl-pentadecanoyl, iso-C16) -> CDP-1,2-diisohexadecanoylglycerol (14-methyl-pentadecanoyl, iso-C16) + Diphosphate in the cytosol. isohexadecanoyl-phosphatidate cytidylyltransferase (EC 2.7.7.41), encoded by BC11_RS15725 or BC11_RS23910.
- CDP-1,2-diisohexadecanoylglycerol (14-methyl-pentadecanoyl, iso-C16) + Glycerol 3-phosphate -> CMP + H+ + Phosphatidylglycerophosphate (14-methylpentadecanoyl, iso-C16) in the cytosol. isohexadecanoyl-CDPdiacylglycerolsn-glycerol-3-phosphate 3-phosphatidyltransferase (EC 2.7.8.5), encoded by BC11_RS15730 or BC11_RS13085.
- H2O + Phosphatidylglycerophosphate (14-methylpentadecanoyl, iso-C16) -> Phosphatidylglycerol (14-methylpentadecanoyl, iso-C16) + phosphate in the cytosol. isohexadecanoyl-Phosphatidylglycerophosphate phosphohydrolase (EC 3.1.3.27), encoded by BC11_RS22345 or BC11_RS16245.
- CDP-1,2-diisohexadecanoylglycerol (14-methyl-pentadecanoyl, iso-C16) + L-serine -> CMP + H+ + Phosphatidylserine (14-methyl-pentadecanoyl, iso-C16) in the cytosol. isohexadecanoyl-CDPdiacylglycerol-serine O-phosphatidyltransferase (EC 2.7.8.8), encoded by BC11_RS09445.
- H+ + Phosphatidylserine (14-methyl-pentadecanoyl, iso-C16) -> CO2 + Phosphatidylethanolamine (14-methyl-pentadecanoyl, iso-C16) in the cytosol. isohexadecanoyl-phosphatidylserine decarboxylase (EC 4.1.1.65), encoded by BC11_RS01555.
- Glycerol 3-phosphate + fa11coa, Iso-C17:0 CoA Isoheptadecanoyl-CoA -> 1-isoheptadecanoyl-sn-glycerol 3-phosphate (15-methyl-hexadecanoyl, iso-C17) + CoA in the cytosol. isoheptadecanoyl-glycerol-3-phosphate O-acyltransferase (EC 2.3.1.15), encoded by BC11_RS02210 or (BC11_RS07230 and BC11_RS17975).
- 1-isoheptadecanoyl-sn-glycerol 3-phosphate (15-methyl-hexadecanoyl, iso-C17) + fa11coa, Iso-C17:0 CoA Isoheptadecanoyl-CoA -> CoA + 1,2-diisoheptadecanoyl-sn-glycerol 3-phosphate (15-methyl-hexadecanoyl, iso-C17) in the cytosol. isoheptadecanoyl-1-acylglycerol-3-phosphate O-acyltransferase (EC 2.3.1.51), encoded by BC11_RS07425.
- CTP + H+ + 1,2-diisoheptadecanoyl-sn-glycerol 3-phosphate (15-methyl-hexadecanoyl, iso-C17) -> CDP-1,2-diisoheptadecanoylglycerol (15-methyl-hexadecanoyl, iso-C17) + Diphosphate in the cytosol. isoheptadecanoyl-phosphatidate cytidylyltransferase (EC 2.7.7.41), encoded by BC11_RS23910 or BC11_RS15725.
- CDP-1,2-diisoheptadecanoylglycerol (15-methyl-hexadecanoyl, iso-C17) + Glycerol 3-phosphate -> CMP + H+ + Phosphatidylglycerophosphate (15-methyl-hexadecanoyl, iso-C17) in the cytosol. isoheptadecanoyl-CDPdiacylglycerolsn-glycerol-3-phosphate 3-phosphatidyltransferase (EC 2.7.8.5), encoded by BC11_RS13085 or BC11_RS15730.
- H2O + Phosphatidylglycerophosphate (15-methyl-hexadecanoyl, iso-C17) -> Phosphatidylglycerol (15-methyl-hexadecanoyl, iso-C17) + phosphate in the cytosol. isoheptadecanoyl-Phosphatidylglycerophosphate phosphohydrolase (EC 3.1.3.27), encoded by BC11_RS22345 or BC11_RS16245.
- CDP-1,2-diisoheptadecanoylglycerol (15-methyl-hexadecanoyl, iso-C17) + L-serine -> CMP + H+ + Phosphatidylserine (15-methyl-hexadecanoyl, iso-C17) in the cytosol. isoheptadecanoyl-CDPdiacylglycerol-serine O-phosphatidyltransferase (EC 2.7.8.8), encoded by BC11_RS09445.
- H+ + Phosphatidylserine (15-methyl-hexadecanoyl, iso-C17) -> CO2 + Phosphatidylethanolamine (15-methyl-hexadecanoyl, iso-C17) in the cytosol. isoheptadecanoyl-phosphatidylserine decarboxylase (EC 4.1.1.65), encoded by BC11_RS01555.
- Glycerol 3-phosphate + NAD+ <-> Dihydroxyacetone phosphate + H+ + NADH in the cytosol. Glycerol-3-Phosphate Dehydrogenase (NAD) (EC 1.1.1.94), encoded by BC11_RS04530.
- Dihydroxyacetone phosphate + H2O -> glycerone + phosphate in the cytosol. Alkaline Phosphatase (EC 3.1.3.1), encoded by BC11_RS22540.
- Glycerol 3-phosphate + NADP+ -> Dihydroxyacetone phosphate + H+ + NADPH in the cytosol. glycerol-3-phosphate dehydrogenase (NADP) (EC 1.1.1.94), encoded by BC11_RS04530.
- Glycerol 3-phosphate + Ubiquinone-8 -> Dihydroxyacetone phosphate + Ubiquinol-8 in the cytosol. glycerol-3-phosphate dehydrogenase (ubiquinone-8) (EC 1.1.99.5), encoded by BC11_RS05590 or (BC11_RS11055 and BC11_RS11050).
- Glycerol 3-phosphate + Menaquinone 8 -> Dihydroxyacetone phosphate + Menaquinol 8 in the cytosol. glycerol-3-phosphate dehydrogenase (menaquinone-8) (EC 1.1.99.5), encoded by BC11_RS05590 or (BC11_RS11050 and BC11_RS11055).
- 2-Demethylmenaquinone 8 + Glycerol 3-phosphate -> 2-Demethylmenaquinol 8 + Dihydroxyacetone phosphate in the cytosol. glycerol-3-phosphate dehydrogenase (demethylmenaquinone-8) (EC 1.1.99.5), encoded by BC11_RS05590 or (BC11_RS11050 and BC11_RS11055).
- FAD + Glycerol 3-phosphate -> Dihydroxyacetone phosphate + FADH2 in the cytosol. glycerol 3 phosphate dehydrogenase FAD irreversible, encoded by BC11_RS11050 or BC11_RS05590 or BC11_RS11055.
- CDP-1,2-ditetradecanoylglycerol + L-serine -> CMP + H+ + phosphatidylserine (ditetradecanoyl, n-C14:0) in the cytosol. Phosphatidylserine syntase (n-C14:0) (EC 2.7.8.8), encoded by BC11_RS09445.
- H+ + phosphatidylserine (ditetradecanoyl, n-C14:0) -> CO2 + phosphatidylethanolamine (ditetradecanoyl, n-C14:0) in the cytosol. Phosphatidylserine decarboxylase (n-C14:0) (EC 4.1.1.65), encoded by BC11_RS01555.
- ATP + CoA + Pimelate -> AMP + Pimeloyl-CoA + Diphosphate in the cytosol. 6-carboxyhexanoate-CoA ligase (EC 6.2.1.14), no gene assigned.
- 1,2-Diacyl-sn-glycerol (didodecanoyl, n-C12:0) + ATP -> ADP + H+ + 1,2-didodecanoyl-sn-glycerol 3-phosphate in the cytosol. diacylglycerol kinase (n-C12:0) (EC 2.7.1.107), encoded by BC11_RS02205 or BC11_RS18630.
- 1,2-Diacyl-sn-glycerol (ditetradecanoyl, n-C14:0) + ATP -> ADP + H+ + 1,2-ditetradecanoyl-sn-glycerol 3-phosphate in the cytosol. diacylglycerol kinase (n-C14:0) (EC 2.7.1.107), encoded by BC11_RS02205 or BC11_RS18630.
- 1,2-Diacyl-sn-glycerol (ditetradec-7-enoyl, n-C14:1) + ATP -> ADP + H+ + 1,2-ditetradec-7-enoyl-sn-glycerol 3-phosphate in the cytosol. diacylglycerol kinase (n-C14:1) (EC 2.7.1.107), encoded by BC11_RS18630 or BC11_RS02205.
- 1,2-Diacyl-sn-glycerol (dihexadecanoyl, n-C16:0) + ATP -> ADP + H+ + 1,2-dihexadecanoyl-sn-glycerol 3-phosphate in the cytosol. diacylglycerol kinase (n-C16:0) (EC 2.7.1.107), encoded by BC11_RS18630 or BC11_RS02205.
- 1,2-Diacyl-sn-glycerol (dihexadec-9-enoyl, n-C16:1) + ATP -> ADP + H+ + 1,2-dihexadec-9-enoyl-sn-glycerol 3-phosphate in the cytosol. diacylglycerol kinase (n-C16:1) (EC 2.7.1.107), encoded by BC11_RS02205 or BC11_RS18630.
- 1,2-Diacyl-sn-glycerol (dioctadecanoyl, n-C18:0) + ATP -> ADP + H+ + 1,2-dioctadecanoyl-sn-glycerol 3-phosphate in the cytosol. diacylglycerol kinase (n-C18:0) (EC 2.7.1.107), encoded by BC11_RS18630 or BC11_RS02205.
- 1,2-Diacyl-sn-glycerol (dioctadec-11-enoyl, n-C18:1) + ATP -> ADP + H+ + 1,2-dioctadec-11-enoyl-sn-glycerol 3-phosphate in the cytosol. diacylglycerol kinase (n-C18:1) (EC 2.7.1.107), encoded by BC11_RS02205 or BC11_RS18630.
- sn-Glycero-3-phosphocholine + H2O -> Choline + Glycerol 3-phosphate + H+ in the cytosol. Glycerophosphodiester Phosphodiesterase (Glycerophosphocholine) (EC 3.1.4.2, 3.1.4.46), encoded by BC11_RS05480 or BC11_RS11065.
- 1,2-Dianteisoheptadecanoyl-sn-glycerol + ATP -> ADP + H+ + 1,2-dianteisoheptadecanoyl-sn-glycerol 3-phosphate (14-methyl-hexadecanoyl, anteiso-C17) in the cytosol. anteisoheptadecanoyl-Diacylglycerol kinase (EC 2.7.1.107), encoded by BC11_RS02205 or BC11_RS18630.
- 1,2-Dianteisopentadecanoyl-sn-glycerol + ATP -> ADP + H+ + 1,2-dianteisopentadecanoyl-sn-glycerol 3-phosphate (12-methyl-tetradecanoyl, anteiso-C15) in the cytosol. anteisopentadecanoyl-Diacylglycerol kinase (EC 2.7.1.107), encoded by BC11_RS18630 or BC11_RS02205.
- 1,2-Diisoheptadecanoyl-sn-glycerol + ATP -> ADP + H+ + 1,2-diisoheptadecanoyl-sn-glycerol 3-phosphate (15-methyl-hexadecanoyl, iso-C17) in the cytosol. isoheptadecanoyl-Diacylglycerol kinase (EC 2.7.1.107), encoded by BC11_RS18630 or BC11_RS02205.
- 1,2-Diisohexadecanoyl-sn-glycerol + ATP -> ADP + H+ + 1,2-diisohexadecanoyl-sn-glycerol 3-phosphate (14-methyl-pentadecanoyl, iso-C16) in the cytosol. isohexadecanoyl-Diacylglycerol kinase (EC 2.7.1.107), encoded by BC11_RS02205 or BC11_RS18630.
- 1,2-Diisopentadecanoyl-sn-glycerol + ATP -> ADP + H+ + 1,2-diisopentadecanoyl-sn-glycerol 3-phosphate (13-methyl-tetradecanoyl, iso-C15) in the cytosol. isopentadecanoyl-Diacylglycerol kinase (EC 2.7.1.107), encoded by BC11_RS18630 or BC11_RS02205.
- 1,2-Diisotetradecanoyl-sn-glycerol + ATP -> ADP + H+ + 1,2-diisotetradecanoyl-sn-glycerol 3-phosphate (12-methyl-tridecanoyl, iso-C14) in the cytosol. isotetradecanoyl-Diacylglycerol kinase (EC 2.7.1.107), encoded by BC11_RS18630 or BC11_RS02205.
- 1-Acyl-sn-glycero-3-phosphoethanolamine (n-C12:0) + H2O -> laurate + sn-Glycero-3-phosphoethanolamine + H+ in the cytosol. Lysophospholipase L1 (2-acylglycerophosphoethanolamine, n-C12:0) (EC 3.1.1.5), encoded by BC11_RS03300.
- sn-Glycero-3-phosphoethanolamine + H2O -> Ethanolamine + Glycerol 3-phosphate + H+ in the cytosol. Glycerophosphodiester phosphodiesterase (Glycerophosphoethanolamine) (EC 3.1.4.46), encoded by BC11_RS05480 or BC11_RS11065.
- 1-Acyl-sn-glycero-3-phosphoethanolamine (n-C14:0) + H2O -> sn-Glycero-3-phosphoethanolamine + H+ + tetradecanoate (n-C14:0) in the cytosol. Lysophospholipase L1 (2-acylglycerophosphoethanolamine, n-C14:0) (EC 3.1.1.5), encoded by BC11_RS03300.
- 1-Acyl-sn-glycero-3-phosphoethanolamine (n-C14:1) + H2O -> sn-Glycero-3-phosphoethanolamine + H+ + tetradecenoate (n-C14:1) in the cytosol. Lysophospholipase L1 (2-acylglycerophosphoethanolamine, n-C14:1) (EC 3.1.1.5), encoded by BC11_RS03300.
- 1-Acyl-sn-glycero-3-phosphoethanolamine (n-C16:0) + H2O -> sn-Glycero-3-phosphoethanolamine + H+ + Hexadecanoate (n-C16:0) in the cytosol. Lysophospholipase L1 (2-acylglycerophosphoethanolamine, n-C16:0) (EC 3.1.1.5), encoded by BC11_RS03300.
- 1-Acyl-sn-glycero-3-phosphoethanolamine (n-C16:1) + H2O -> sn-Glycero-3-phosphoethanolamine + H+ + Hexadecenoate (n-C16:1) in the cytosol. Lysophospholipase L1 (2-acylglycerophosphoethanolamine, n-C16:1) (EC 3.1.1.5), encoded by BC11_RS03300.
- 1-Acyl-sn-glycero-3-phosphoethanolamine (n-C18:0) + H2O -> sn-Glycero-3-phosphoethanolamine + H+ + octadecanoate (n-C18:0) in the cytosol. Lysophospholipase L1 (2-acylglycerophosphoethanolamine, n-C18:0) (EC 3.1.1.5), encoded by BC11_RS03300.
- 1-Acyl-sn-glycero-3-phosphoethanolamine (n-C18:1) + H2O -> sn-Glycero-3-phosphoethanolamine + H+ + octadecenoate (n-C18:1) in the cytosol. Lysophospholipase L1 (2-acylglycerophosphoethanolamine, n-C18:1) (EC 3.1.1.5), encoded by BC11_RS03300.
- 1-Acyl-sn-glycero-3-phosphoglycerol (n-C12:0) + H2O -> laurate + Glycerophosphoglycerol + H+ in the cytosol. Lysophospholipase L1 (2-acylglycerophosphoglycerol, n-C12:0) (EC 3.1.1.5), encoded by BC11_RS03300.
- Glycerophosphoglycerol + H2O -> Glycerol 3-phosphate + Glycerol + H+ in the cytosol. Glycerophosphodiester phosphodiesterase (Glycerophosphoglycerol) (EC 3.1.4.46), encoded by BC11_RS05480 or BC11_RS11065.
- 1-Acyl-sn-glycero-3-phosphoglycerol (n-C14:0) + H2O -> Glycerophosphoglycerol + H+ + tetradecanoate (n-C14:0) in the cytosol. Lysophospholipase L1 (2-acylglycerophosphoglycerol, n-C14:0) (EC 3.1.1.5), encoded by BC11_RS03300.
- 1-Acyl-sn-glycero-3-phosphoglycerol (n-C14:1) + H2O -> Glycerophosphoglycerol + H+ + tetradecenoate (n-C14:1) in the cytosol. Lysophospholipase L1 (2-acylglycerophosphoglycerol, n-C14:1) (EC 3.1.1.5), encoded by BC11_RS03300.
- 1-Acyl-sn-glycero-3-phosphoglycerol (n-C16:0) + H2O -> Glycerophosphoglycerol + H+ + Hexadecanoate (n-C16:0) in the cytosol. Lysophospholipase L1 (2-acylglycerophosphoglycerol, n-C16:0) (EC 3.1.1.5), encoded by BC11_RS03300.
- 1-Acyl-sn-glycero-3-phosphoglycerol (n-C16:1) + H2O -> Glycerophosphoglycerol + H+ + Hexadecenoate (n-C16:1) in the cytosol. Lysophospholipase L1 (2-acylglycerophosphoglycerol, n-C16:1) (EC 3.1.1.5), encoded by BC11_RS03300.
- 1-Acyl-sn-glycero-3-phosphoglycerol (n-C18:0) + H2O -> Glycerophosphoglycerol + H+ + octadecanoate (n-C18:0) in the cytosol. Lysophospholipase L1 (2-acylglycerophosphoglycerol, n-C18:0) (EC 3.1.1.5), encoded by BC11_RS03300.
- 1-Acyl-sn-glycero-3-phosphoglycerol (n-C18:1) + H2O -> Glycerophosphoglycerol + H+ + octadecenoate (n-C18:1) in the cytosol. Lysophospholipase L1 (2-acylglycerophosphoglycerol, n-C18:1) (EC 3.1.1.5), encoded by BC11_RS03300.
- 2-dodecanoyl-sn-glycerol 3-phosphate + H2O -> laurate + Glycerol 3-phosphate + 2 H+ in the cytosol. Lysophospholipase L2 (2-acylglycerophosphotidate, n-C12:0) (EC 3.1.1.5), encoded by BC11_RS03300.
- 2-tetradecanoyl-sn-glycerol 3-phosphate + H2O -> Glycerol 3-phosphate + 2 H+ + tetradecanoate (n-C14:0) in the cytosol. Lysophospholipase L2 (2-acylglycerophosphotidate, n-C14:0) (EC 3.1.1.5), encoded by BC11_RS03300.
- 2-tetradec-7-enoyl-sn-glycerol 3-phosphate + H2O -> Glycerol 3-phosphate + 2 H+ + tetradecenoate (n-C14:1) in the cytosol. Lysophospholipase L2 (2-acylglycerophosphotidate, n-C14:1) (EC 3.1.1.5), encoded by BC11_RS03300.
- 2-hexadecanoyl-sn-glycerol 3-phosphate + H2O -> Glycerol 3-phosphate + 2 H+ + Hexadecanoate (n-C16:0) in the cytosol. Lysophospholipase L2 (2-acylglycerophosphotidate, n-C16:0) (EC 3.1.1.5), encoded by BC11_RS03300.
- 2-hexadec-9-enoyl-sn-glycerol 3-phosphate + H2O -> Glycerol 3-phosphate + 2 H+ + Hexadecenoate (n-C16:1) in the cytosol. Lysophospholipase L2 (2-acylglycerophosphotidate, n-C16:1) (EC 3.1.1.5), encoded by BC11_RS03300.
- 2-octadecanoyl-sn-glycerol 3-phosphate + H2O -> Glycerol 3-phosphate + 2 H+ + octadecanoate (n-C18:0) in the cytosol. Lysophospholipase L2 (2-acylglycerophosphotidate, n-C18:0) (EC 3.1.1.5), encoded by BC11_RS03300.
- 2-octadec-11-enoyl-sn-glycerol 3-phosphate + H2O -> Glycerol 3-phosphate + 2 H+ + octadecenoate (n-C18:1) in the cytosol. Lysophospholipase L2 (2-acylglycerophosphotidate, n-C18:1) (EC 3.1.1.5), encoded by BC11_RS03300.
- 2-Acyl-sn-glycero-3-phosphoethanolamine (n-C12:0) + H2O -> laurate + sn-Glycero-3-phosphoethanolamine + H+ in the cytosol. Lysophospholipase L2 (2-acylglycerophosphoethanolamine, n-C12:0) (EC 3.1.1.5), encoded by BC11_RS03300.
- 2-Acyl-sn-glycero-3-phosphoethanolamine (n-C14:0) + H2O -> sn-Glycero-3-phosphoethanolamine + H+ + tetradecanoate (n-C14:0) in the cytosol. Lysophospholipase L2 (2-acylglycerophosphoethanolamine, n-C14:0) (EC 3.1.1.5), encoded by BC11_RS03300.
- 2-Acyl-sn-glycero-3-phosphoethanolamine (n-C14:1) + H2O -> sn-Glycero-3-phosphoethanolamine + H+ + tetradecenoate (n-C14:1) in the cytosol. Lysophospholipase L2 (2-acylglycerophosphoethanolamine, n-C14:1) (EC 3.1.1.5), encoded by BC11_RS03300.
- 2-Acyl-sn-glycero-3-phosphoethanolamine (n-C16:0) + H2O -> sn-Glycero-3-phosphoethanolamine + H+ + Hexadecanoate (n-C16:0) in the cytosol. Lysophospholipase L2 (2-acylglycerophosphoethanolamine, n-C16:0) (EC 3.1.1.5), encoded by BC11_RS03300.
- 2-Acyl-sn-glycero-3-phosphoethanolamine (n-C16:1) + H2O -> sn-Glycero-3-phosphoethanolamine + H+ + Hexadecenoate (n-C16:1) in the cytosol. Lysophospholipase L2 (2-acylglycerophosphoethanolamine, n-C16:1) (EC 3.1.1.5), encoded by BC11_RS03300.
- 2-Acyl-sn-glycero-3-phosphoethanolamine (n-C18:0) + H2O -> sn-Glycero-3-phosphoethanolamine + H+ + octadecanoate (n-C18:0) in the cytosol. Lysophospholipase L2 (2-acylglycerophosphoethanolamine, n-C18:0) (EC 3.1.1.5), encoded by BC11_RS03300.
- 2-Acyl-sn-glycero-3-phosphoethanolamine (n-C18:1) + H2O -> sn-Glycero-3-phosphoethanolamine + H+ + octadecenoate (n-C18:1) in the cytosol. Lysophospholipase L2 (2-acylglycerophosphoethanolamine, n-C18:1) (EC 3.1.1.5), encoded by BC11_RS03300.
- 2-Acyl-sn-glycero-3-phosphoglycerol (n-C12:0) + H2O -> laurate + Glycerophosphoglycerol + H+ in the cytosol. Lysophospholipase L2 (2-acylglycerophosphoglycerol, n-C12:0) (EC 3.1.1.5), encoded by BC11_RS03300.
- 2-Acyl-sn-glycero-3-phosphoglycerol (n-C14:0) + H2O -> Glycerophosphoglycerol + H+ + tetradecanoate (n-C14:0) in the cytosol. Lysophospholipase L2 (2-acylglycerophosphoglycerol, n-C14:0) (EC 3.1.1.5), encoded by BC11_RS03300.
- 2-Acyl-sn-glycero-3-phosphoglycerol (n-C14:1) + H2O -> Glycerophosphoglycerol + H+ + tetradecenoate (n-C14:1) in the cytosol. Lysophospholipase L2 (2-acylglycerophosphoglycerol, n-C14:1) (EC 3.1.1.5), encoded by BC11_RS03300.
- 2-Acyl-sn-glycero-3-phosphoglycerol (n-C16:0) + H2O -> Glycerophosphoglycerol + H+ + Hexadecanoate (n-C16:0) in the cytosol. Lysophospholipase L2 (2-acylglycerophosphoglycerol, n-C16:0) (EC 3.1.1.5), encoded by BC11_RS03300.
- 2-Acyl-sn-glycero-3-phosphoglycerol (n-C16:1) + H2O -> Glycerophosphoglycerol + H+ + Hexadecenoate (n-C16:1) in the cytosol. Lysophospholipase L2 (2-acylglycerophosphoglycerol, n-C16:1) (EC 3.1.1.5), encoded by BC11_RS03300.
- 2-Acyl-sn-glycero-3-phosphoglycerol (n-C18:0) + H2O -> Glycerophosphoglycerol + H+ + octadecanoate (n-C18:0) in the cytosol. Lysophospholipase L2 (2-acylglycerophosphoglycerol, n-C18:0) (EC 3.1.1.5), encoded by BC11_RS03300.
- 2-Acyl-sn-glycero-3-phosphoglycerol (n-C18:1) + H2O -> Glycerophosphoglycerol + H+ + octadecenoate (n-C18:1) in the cytosol. Lysophospholipase L2 (2-acylglycerophosphoglycerol, n-C18:1) (EC 3.1.1.5), encoded by BC11_RS03300.

Subsystem: Glycerophospholipid metabolism